Path2Models BMID000000142188: Lipoic acid metabolism
Organism: Calothrix sp. PCC 7507
6 reactions and 4 genes.
The model assigns no subsystems; reactions are grouped by the KEGG pathway of their KEGG reaction, so a group may be only a fragment of its pathway. Arrows are two-way because the pipeline did not curate directions.

1. R07771 (MNXR60509_i), EC 2.7.7.63
   AMP + a [lipoyl-carrier protein] N6-lipoyl-L-lysine <-> lipoyl-AMP(1-) + apoprotein  (intracellular)
   Genes: Cal7507_5567

2. ATP:lipoate adenylyltransferase (MNXR8719_i), EC 2.7.7.63
   H(+) + lipoate + ATP <-> diphosphate(3-) + lipoyl-AMP(1-)  (intracellular)
   Genes: Cal7507_5567

3. lipoyl-[acp]:protein N6-lipoyltransferase (MNXR60508_i), EC 2.3.1.181
   holo-[acyl-carrier protein] + a [lipoyl-carrier protein] N6-lipoyl-L-lysine <-> Lipoyl-[acp] + apoprotein  (intracellular)
   Genes: Cal7507_0726

4. octanoyl-[acp]:sulfur sulfurtransferase (MNXR60507_i), EC 2.8.1.8
   2 5'-deoxyadenosine + 2 L-methionine zwitterion + Lipoyl-[acp] <-> 2 S-adenosyl-L-methionine + 2 a sulfur acceptor + octanoyl-[acyl-carrier protein]  (intracellular)
   Genes: Cal7507_3118 or Cal7507_4733

5. protein N6-(octanoyl)lysine:sulfur sulfurtransferase (MNXR60506_i), EC 2.8.1.8
   2 5'-deoxyadenosine + 2 L-methionine zwitterion + a [lipoyl-carrier protein] N6-lipoyl-L-lysine <-> 2 S-adenosyl-L-methionine + Protein N6-(octanoyl)lysine + 2 a sulfur acceptor  (intracellular)
   Genes: Cal7507_3118 or Cal7507_4733

6. octanoyl-[acp]:protein N6-octanoyltransferase (MNXR48828_i), EC 2.3.1.181
   apoprotein + octanoyl-[acyl-carrier protein] <-> Protein N6-(octanoyl)lysine + holo-[acyl-carrier protein]  (intracellular)
   Genes: Cal7507_0726

Genes: Cal7507_3118, Cal7507_4733, Cal7507_0726, Cal7507_5567